Histidine Degradation in Bacillus subtilis subsp. subtilis str. 168
Subsystem of Bacillus subtilis subsp. subtilis str. 168 SEED model (ModelSEED/ProjectNotebooks), a genome-scale metabolic model of Bacillus subtilis subsp. subtilis str. 168. It holds 4 reactions and 4 genes.

- L-Glutamate + Formamide => H2O + N-Formimino-L-glutamate in the cytosol. N-Formimino-L-glutamate formiminohydrolase (EC 3.5.3.8), encoded by peg.3943.
- H2O + 4-Imidazolone-5-propanoate => N-Formimino-L-glutamate in the cytosol. 4-imidazolone-5-propanoate amidohydrolase (EC 3.5.2.7), encoded by peg.3942.
- 4-Imidazolone-5-propanoate <=> H2O + Urocanate in the cytosol. 4,5-Dihydro-4-oxo-5-imidazolepropanoate hydro-lyase (EC 4.2.1.49), encoded by peg.3941.
- L-Histidine => NH3 + Urocanate in the cytosol. L-Histidine ammonia-lyase (EC 4.3.1.3), encoded by peg.3940.

Genes: peg.3943, peg.3942, peg.3941, peg.3940